# Metabolic pathways - Zingiber officinale (ginger) (part 10 of 16)
KEGG pathway zof01100
Organism: Zingiber officinale (ginger) (Eukaryotes > Plants > Monocots > Ginger family)
Genes are placed on KEGG's reference pathway by orthology. The organism may not use every step.

[Further reactions]
- L-Phenylalanine <=> Phenethylamine. L-Phenylalanine <=> Phenethylamine + CO2 (R00699, EC 4.1.1.28). Catalysed by aromatic-L-amino-acid/L-tryptophan decarboxylase: 122013665.
- L-Tyrosine + 3,4-Dihydroxy-L-phenylalanine <=> Dopaquinone. 3,4-Dihydroxy-L-phenylalanine + L-Tyrosine + Oxygen <=> Dopaquinone + 3,4-Dihydroxy-L-phenylalanine + H2O (R02078, EC 1.10.3.1). Catalysed by polyphenol oxidase: 122021896, 122021926, 122025797, 122050179, 122054690.
- 3-(4-Hydroxyphenyl)pyruvate <=> 2-Hydroxy-3-(4-hydroxyphenyl)propenoate (R03342, EC 5.3.2.1). Catalysed by phenylpyruvate tautomerase: 121991143, 121992346, 121996296, 122002954, 122007209.
- L-Phenylalanine <=> N-Hydroxy-L-phenylalanine. L-Phenylalanine + Oxygen + [Reduced NADPH---hemoprotein reductase] <=> N-Hydroxy-L-phenylalanine + [Oxidized NADPH---hemoprotein reductase] + H2O (R09579, EC 1.14.14.40). Catalysed by phenylalanine N-monooxygenase: 121972572.
- N-Hydroxy-L-phenylalanine <=> N,N-Dihydroxy-L-phenylalanine. N-Hydroxy-L-phenylalanine + Oxygen + [Reduced NADPH---hemoprotein reductase] <=> N,N-Dihydroxy-L-phenylalanine + [Oxidized NADPH---hemoprotein reductase] + H2O (R09580, EC 1.14.14.40). Catalysed by phenylalanine N-monooxygenase: 121972572.
- N,N-Dihydroxy-L-phenylalanine <=> (E)-Phenylacetaldoxime. N,N-Dihydroxy-L-phenylalanine <=> (E)-Phenylacetaldoxime + CO2 + H2O (R09581, EC 1.14.14.40). Catalysed by phenylalanine N-monooxygenase: 121972572.
- Mandelonitrile <=> Prunasin. Prunasin + H2O <=> Mandelonitrile + D-Glucose (R02558, EC 3.2.1.21). Catalysed by beta-glucosidase: 121967553, 121972442, 121981973, 121982251, 121982257, 121982265, 121983929, 121985829, 121988611, 121989276, 121996330, 121997490, 121998224, 122002615, 122006856, 122012696, 122013476, 122014705, 122019072, 122021460, 122025310, 122026335, 122028244, 122031982, 122034461, 122038167, 122038168, 122038169, 122038298, 122041563, 122046074, 122052784; beta-glucosidase: 121977147, 121981951, 121982555, 121983827, 121983828, 121985797, 122008450, 122010271, 122011979, 122011980, 122014997, 122016800, 122020131, 122023850, 122026847, 122037002, 122041743, 122046266, 122053581, 122055839; beta-glucosidase: 121969960, 121975091, 121979977, 121981611, 121983205, 121983206, 121983207, 121983764, 121983766, 121983767, 121983768, 121983769, 121983770, 121985314, 121986957, 121990980, 121993980, 121996192, 121996216, 122009687, 122009688, 122009689, 122009692, 122010881, 122010919, 122010920, 122013810, 122013848, 122013851, 122016697, 122017714, 122019567, 122019568, 122022823, 122022916, 122023095, 122023304, 122023305, 122032125, 122034819, 122037073, 122037074, 122037075, 122037076, 122037077, 122037078, 122037079, 122038444, 122040384, 122048082, 122048083, 122050592, 122050595, 122050598, 122050673, 122050699, 122050705, 122050706, 122055037, 122055041, 122055119, 122055124, 122055128.
- Prunasin <=> Amygdalin. Prunasin + D-Glucose <=> Amygdalin + H2O (R02985, EC 3.2.1.21). Catalysed by beta-glucosidase: 121967553, 121972442, 121981973, 121982251, 121982257, 121982265, 121983929, 121985829, 121988611, 121989276, 121996330, 121997490, 121998224, 122002615, 122006856, 122012696, 122013476, 122014705, 122019072, 122021460, 122025310, 122026335, 122028244, 122031982, 122034461, 122038167, 122038168, 122038169, 122038298, 122041563, 122046074, 122052784; beta-glucosidase: 121977147, 121981951, 121982555, 121983827, 121983828, 121985797, 122008450, 122010271, 122011979, 122011980, 122014997, 122016800, 122020131, 122023850, 122026847, 122037002, 122041743, 122046266, 122053581, 122055839; beta-glucosidase: 121969960, 121975091, 121979977, 121981611, 121983205, 121983206, 121983207, 121983764, 121983766, 121983767, 121983768, 121983769, 121983770, 121985314, 121986957, 121990980, 121993980, 121996192, 121996216, 122009687, 122009688, 122009689, 122009692, 122010881, 122010919, 122010920, 122013810, 122013848, 122013851, 122016697, 122017714, 122019567, 122019568, 122022823, 122022916, 122023095, 122023304, 122023305, 122032125, 122034819, 122037073, 122037074, 122037075, 122037076, 122037077, 122037078, 122037079, 122038444, 122040384, 122048082, 122048083, 122050592, 122050595, 122050598, 122050673, 122050699, 122050705, 122050706, 122055037, 122055041, 122055119, 122055124, 122055128.
- Caffeate <=> Caffeoyl-CoA. ATP + Caffeate + CoA <=> AMP + Diphosphate + Caffeoyl-CoA (R01943, EC 6.2.1.12). Catalysed by 4-coumarate--CoA ligase: 121967171, 121968584, 121969683, 121969848, 121974817, 121974968, 121980815, 121984690, 121992029, 121992030, 121995946, 121995949, 122000653, 122004942, 122018794, 122024408, 122026937, 122029363, 122032094, 122034217, 122037298, 122046452, 122046453, 122050622, 122052376, 122052377, 122052820, 122055064.
- Caffeoyl-CoA <=> Eriodictyol chalcone. Caffeoyl-CoA + 3 Malonyl-CoA <=> Eriodictyol chalcone + 4 CoA + 3 CO2 (R07988, EC 2.3.1.74). Catalysed by chalcone synthase: 121967514, 121971532, 121981917, 121983267, 121985757, 121987822, 122010241, 122012867, 122016451, 122016453, 122017888, 122020636, 122020773, 122020803, 122021216, 122021907, 122024309, 122024592, 122024797, 122025800, 122052744.
- Eriodictyol <=> Taxifolin. Eriodictyol + 2-Oxoglutarate + Oxygen <=> Taxifolin + Succinate + CO2 (R03640, EC 1.14.11.9). Catalysed by naringenin 3-dioxygenase: 122032774, 122034319.
- Taxifolin <=> Quercetin. Taxifolin + 2-Oxoglutarate + Oxygen <=> Quercetin + Succinate + CO2 + H2O (R02160, EC 1.14.20.6). Catalysed by flavonol synthase: 121971547, 121976111, 121990229, 121992545, 121996484, 121996485.
- Quercetin <=> Isoquercitrin. UDP-glucose + Quercetin <=> UDP + Isoquercitrin (R02158, EC 2.4.1.91). Catalysed by flavonol 3-O-glucosyltransferase: 121980188, 121987164, 121999879, 122003520, 122011287, 122014367.
- Isoquercitrin <=> Rutin. Isoquercitrin + UDP-L-rhamnose <=> Rutin + UDP (R04900, EC 2.4.1.159). Catalysed by flavonol-3-O-glucoside L-rhamnosyltransferase: 122008556, 122017183.
- Quercetin <=> Isoquercitrin. Isoquercitrin + H2O <=> Quercetin + beta-D-Glucose (R13065, EC 3.2.1.21). Catalysed by beta-glucosidase: 121977147, 121981951, 121982555, 121983827, 121983828, 121985797, 122008450, 122010271, 122011979, 122011980, 122014997, 122016800, 122020131, 122023850, 122026847, 122037002, 122041743, 122046266, 122053581, 122055839; beta-glucosidase: 121969960, 121975091, 121979977, 121981611, 121983205, 121983206, 121983207, 121983764, 121983766, 121983767, 121983768, 121983769, 121983770, 121985314, 121986957, 121990980, 121993980, 121996192, 121996216, 122009687, 122009688, 122009689, 122009692, 122010881, 122010919, 122010920, 122013810, 122013848, 122013851, 122016697, 122017714, 122019567, 122019568, 122022823, 122022916, 122023095, 122023304, 122023305, 122032125, 122034819, 122037073, 122037074, 122037075, 122037076, 122037077, 122037078, 122037079, 122038444, 122040384, 122048082, 122048083, 122050592, 122050595, 122050598, 122050673, 122050699, 122050705, 122050706, 122055037, 122055041, 122055119, 122055124, 122055128.
- Taxifolin <=> Dihydrokaempferol. Dihydrokaempferol + [Reduced NADPH---hemoprotein reductase] + Oxygen <=> Taxifolin + [Oxidized NADPH---hemoprotein reductase] + H2O (R03124, EC 1.14.14.82). Catalysed by flavonoid 3'-monooxygenase: 121970404, 121975478, 122042133, 122046667.
- Dihydrokaempferol <=> cis-3,4-Leucopelargonidin. cis-3,4-Leucopelargonidin + 2-Oxoglutarate + Oxygen <=> Dihydrokaempferol + Succinate + CO2 + H2O (R06540, EC 1.14.20.4). Catalysed by anthocyanidin synthase: 122018496, 122022294.
- Caffeate <=> Ferulate. S-Adenosyl-L-methionine + Caffeate <=> S-Adenosyl-L-homocysteine + Ferulate (R03366, EC 2.1.1.68). Catalysed by caffeic acid 3-O-methyltransferase / acetylserotonin O-methyltransferase / flavone 3'-O-methyltransferase: 122000275, 122032468, 122032830, 122034804.
- Ferulate <=> Feruloyl-CoA. ATP + Ferulate + CoA <=> AMP + Diphosphate + Feruloyl-CoA (R02194, EC 6.2.1.12). Catalysed by 4-coumarate--CoA ligase: 121967171, 121968584, 121969683, 121969848, 121974817, 121974968, 121980815, 121984690, 121992029, 121992030, 121995946, 121995949, 122000653, 122004942, 122018794, 122024408, 122026937, 122029363, 122032094, 122034217, 122037298, 122046452, 122046453, 122050622, 122052376, 122052377, 122052820, 122055064.
- 5-Hydroxyferuloyl-CoA <=> 5-Hydroxyconiferaldehyde. 5-Hydroxyferuloyl-CoA + NADPH + H+ <=> 5-Hydroxyconiferaldehyde + CoA + NADP+ (R06569, EC 1.2.1.44). Catalysed by cinnamoyl-CoA reductase: 121982347, 121986230, 122042794, 122047311.
- 5-Hydroxyferuloyl-CoA <=> Sinapoyl-CoA. 5-Hydroxyferuloyl-CoA + S-Adenosyl-L-methionine <=> Sinapoyl-CoA + S-Adenosyl-L-homocysteine (R06578, EC 2.1.1.104). Catalysed by caffeoyl-CoA O-methyltransferase: 121969176, 121974291, 121981392, 121981393, 121981395, 121985272.
- Sinapoyl-CoA <=> Sinapoyl aldehyde. Sinapoyl aldehyde + CoA + NADP+ <=> Sinapoyl-CoA + NADPH + H+ (R02220, EC 1.2.1.44). Catalysed by cinnamoyl-CoA reductase: 121982347, 121986230, 122042794, 122047311.
- Ferulate <=> 5-Hydroxyferulic acid. Ferulate + NADPH + H+ + Oxygen <=> 5-Hydroxyferulic acid + NADP+ + H2O (R07440, EC 1.14.13.-). Catalysed by ferulate-5-hydroxylase: 121972788, 121978645, 122042436, 122043579, 122045507, 122046949, 122048184.
- 5-Hydroxyferulic acid <=> Sinapate. S-Adenosyl-L-methionine + 5-Hydroxyferulic acid <=> S-Adenosyl-L-homocysteine + Sinapate (R02379, EC 2.1.1.68). Catalysed by caffeic acid 3-O-methyltransferase / acetylserotonin O-methyltransferase / flavone 3'-O-methyltransferase: 122000275, 122032468, 122032830, 122034804.
- Sinapate <=> Sinapoyl-CoA. ATP + Sinapate + CoA <=> AMP + Diphosphate + Sinapoyl-CoA (R02221, EC 6.2.1.12). Catalysed by 4-coumarate--CoA ligase: 121967171, 121968584, 121969683, 121969848, 121974817, 121974968, 121980815, 121984690, 121992029, 121992030, 121995946, 121995949, 122000653, 122004942, 122018794, 122024408, 122026937, 122029363, 122032094, 122034217, 122037298, 122046452, 122046453, 122050622, 122052376, 122052377, 122052820, 122055064.
- 5-Hydroxyferulic acid <=> 5-Hydroxyferuloyl-CoA. 5-Hydroxyferulic acid + CoA + ATP <=> 5-Hydroxyferuloyl-CoA + AMP + Diphosphate (R06583, EC 6.2.1.12). Catalysed by 4-coumarate--CoA ligase: 121967171, 121968584, 121969683, 121969848, 121974817, 121974968, 121980815, 121984690, 121992029, 121992030, 121995946, 121995949, 122000653, 122004942, 122018794, 122024408, 122026937, 122029363, 122032094, 122034217, 122037298, 122046452, 122046453, 122050622, 122052376, 122052377, 122052820, 122055064.
- 4-Coumaryl alcohol <=> p-Hydroxyphenyl lignin (R04007, EC 1.11.1.7). Catalysed by peroxidase: 121967181, 121967676, 121967795, 121967841, 121968466, 121968530, 121968654, 121969219, 121969595, 121969657, 121970099, 121970272, 121970685, 121971167, 121971169, 121971442, 121971832, 121971924, 121971928, 121972388, 121972720, 121972771, 121973092, 121973492, 121973496, 121973669, 121973671, 121973672, 121973720, 121973770, 121974334, 121974555, 121974732, 121974789, 121975360, 121975767, 121976210, 121976494, 121976496, 121976497, 121976498, 121976499, 121976875, 121977621, 121977687, 121977693, 121977694, 121977837, 121977883, 121977927, 121978233, 121978660, 121978688, 121978689, 121979728, 121979729, 121979730, 121979748, 121980320, 121980885, 121981873, 121981874, 121981875, 121982278, 121982981, 121983234, 121984231, 121984764, 121985720, 121985721, 121985722, 121985984, 121986162, 121986783, 121986784, 121986785, 121986787, 121986984, 121987056, 121987570, 121987571, 121988775, 121988776, 121988778, 121988785, 121988786, 121988928, 121989130, 121989530, 121989616, 121990185, 121990426, 121991843, 121991844, 121991845, 121993702, 121993976, 121995745, 121995746, 121995747, 121997180, 121997704, 121997709, 121997710, 121997873, 121998086, 121998461, 121998555, 121999741, 122000096, 122000366, 122000925, 122000926, 122000997, 122001149, 122001378, 122001825, 122002103, 122002549, 122003025, 122003692, 122004121, 122004475, 122005211, 122005212, 122005276, 122005434, 122005677, 122006359, 122006696, 122006796, 122007275, 122008200, 122008805, 122009538, 122010787, 122011369, 122011385, 122011402, 122011532, 122012577, 122012633, 122012663, 122012741, 122012772, 122012832, 122012880, 122012936, 122013234, 122013713, 122015777, 122015817, 122015830, 122016010, 122016051, 122016259, 122016593, 122016698, 122017019, 122017047, 122017880, 122017948, 122018628, 122018803, 122020302, 122020303, 122020332, 122021235, 122024028, 122024256, 122024338, 122024340, 122025629, 122026671, 122026714, 122026889, 122026900, 122027494, 122027594, 122028007, 122028096, 122028195, 122029054, 122029188, 122029402, 122029737, 122029955, 122031249, 122031979, 122032267, 122033771, 122034504, 122034537, 122036692, 122037295, 122038519, 122038520, 122038521, 122038524, 122038630, 122038690, 122038733, 122039480, 122039976, 122040229, 122040249, 122040819, 122041172, 122042064, 122042300, 122043971, 122045334, 122045673, 122046816, 122049352, 122049402, 122049408, 122049608, 122049627, 122050701, 122052024, 122052025, 122052384, 122052919, 122053016, 122053059, 122053213, 122053987, 122054211, 122056545, 122056546; peroxiredoxin 6: 121999897, 122005156.
- 5-O-Caffeoylshikimic acid <=> Caffeate. 5-O-Caffeoylshikimic acid + H2O <=> Caffeate + Shikimate (R10701, EC 3.1.1.-). Catalysed by caffeoylshikimate esterase: 121970382, 121970714, 121975456, 121975795, 121978471, 121987637, 121991817, 121992692, 121995724, 121996652, 122002735, 122006983, 122025345, 122037414, 122037416, 122038665, 122041615, 122043360, 122046121, 122047883, 122048910.
- Coniferyl alcohol <=> Guaiacyl lignin (R02596, EC 1.11.1.7). Catalysed by peroxidase: 121967181, 121967676, 121967795, 121967841, 121968466, 121968530, 121968654, 121969219, 121969595, 121969657, 121970099, 121970272, 121970685, 121971167, 121971169, 121971442, 121971832, 121971924, 121971928, 121972388, 121972720, 121972771, 121973092, 121973492, 121973496, 121973669, 121973671, 121973672, 121973720, 121973770, 121974334, 121974555, 121974732, 121974789, 121975360, 121975767, 121976210, 121976494, 121976496, 121976497, 121976498, 121976499, 121976875, 121977621, 121977687, 121977693, 121977694, 121977837, 121977883, 121977927, 121978233, 121978660, 121978688, 121978689, 121979728, 121979729, 121979730, 121979748, 121980320, 121980885, 121981873, 121981874, 121981875, 121982278, 121982981, 121983234, 121984231, 121984764, 121985720, 121985721, 121985722, 121985984, 121986162, 121986783, 121986784, 121986785, 121986787, 121986984, 121987056, 121987570, 121987571, 121988775, 121988776, 121988778, 121988785, 121988786, 121988928, 121989130, 121989530, 121989616, 121990185, 121990426, 121991843, 121991844, 121991845, 121993702, 121993976, 121995745, 121995746, 121995747, 121997180, 121997704, 121997709, 121997710, 121997873, 121998086, 121998461, 121998555, 121999741, 122000096, 122000366, 122000925, 122000926, 122000997, 122001149, 122001378, 122001825, 122002103, 122002549, 122003025, 122003692, 122004121, 122004475, 122005211, 122005212, 122005276, 122005434, 122005677, 122006359, 122006696, 122006796, 122007275, 122008200, 122008805, 122009538, 122010787, 122011369, 122011385, 122011402, 122011532, 122012577, 122012633, 122012663, 122012741, 122012772, 122012832, 122012880, 122012936, 122013234, 122013713, 122015777, 122015817, 122015830, 122016010, 122016051, 122016259, 122016593, 122016698, 122017019, 122017047, 122017880, 122017948, 122018628, 122018803, 122020302, 122020303, 122020332, 122021235, 122024028, 122024256, 122024338, 122024340, 122025629, 122026671, 122026714, 122026889, 122026900, 122027494, 122027594, 122028007, 122028096, 122028195, 122029054, 122029188, 122029402, 122029737, 122029955, 122031249, 122031979, 122032267, 122033771, 122034504, 122034537, 122036692, 122037295, 122038519, 122038520, 122038521, 122038524, 122038630, 122038690, 122038733, 122039480, 122039976, 122040229, 122040249, 122040819, 122041172, 122042064, 122042300, 122043971, 122045334, 122045673, 122046816, 122049352, 122049402, 122049408, 122049608, 122049627, 122050701, 122052024, 122052025, 122052384, 122052919, 122053016, 122053059, 122053213, 122053987, 122054211, 122056545, 122056546; peroxiredoxin 6: 121999897, 122005156.
- Sinapyl alcohol <=> Syringyl lignin (R03919, EC 1.11.1.7). Catalysed by peroxidase: 121967181, 121967676, 121967795, 121967841, 121968466, 121968530, 121968654, 121969219, 121969595, 121969657, 121970099, 121970272, 121970685, 121971167, 121971169, 121971442, 121971832, 121971924, 121971928, 121972388, 121972720, 121972771, 121973092, 121973492, 121973496, 121973669, 121973671, 121973672, 121973720, 121973770, 121974334, 121974555, 121974732, 121974789, 121975360, 121975767, 121976210, 121976494, 121976496, 121976497, 121976498, 121976499, 121976875, 121977621, 121977687, 121977693, 121977694, 121977837, 121977883, 121977927, 121978233, 121978660, 121978688, 121978689, 121979728, 121979729, 121979730, 121979748, 121980320, 121980885, 121981873, 121981874, 121981875, 121982278, 121982981, 121983234, 121984231, 121984764, 121985720, 121985721, 121985722, 121985984, 121986162, 121986783, 121986784, 121986785, 121986787, 121986984, 121987056, 121987570, 121987571, 121988775, 121988776, 121988778, 121988785, 121988786, 121988928, 121989130, 121989530, 121989616, 121990185, 121990426, 121991843, 121991844, 121991845, 121993702, 121993976, 121995745, 121995746, 121995747, 121997180, 121997704, 121997709, 121997710, 121997873, 121998086, 121998461, 121998555, 121999741, 122000096, 122000366, 122000925, 122000926, 122000997, 122001149, 122001378, 122001825, 122002103, 122002549, 122003025, 122003692, 122004121, 122004475, 122005211, 122005212, 122005276, 122005434, 122005677, 122006359, 122006696, 122006796, 122007275, 122008200, 122008805, 122009538, 122010787, 122011369, 122011385, 122011402, 122011532, 122012577, 122012633, 122012663, 122012741, 122012772, 122012832, 122012880, 122012936, 122013234, 122013713, 122015777, 122015817, 122015830, 122016010, 122016051, 122016259, 122016593, 122016698, 122017019, 122017047, 122017880, 122017948, 122018628, 122018803, 122020302, 122020303, 122020332, 122021235, 122024028, 122024256, 122024338, 122024340, 122025629, 122026671, 122026714, 122026889, 122026900, 122027494, 122027594, 122028007, 122028096, 122028195, 122029054, 122029188, 122029402, 122029737, 122029955, 122031249, 122031979, 122032267, 122033771, 122034504, 122034537, 122036692, 122037295, 122038519, 122038520, 122038521, 122038524, 122038630, 122038690, 122038733, 122039480, 122039976, 122040229, 122040249, 122040819, 122041172, 122042064, 122042300, 122043971, 122045334, 122045673, 122046816, 122049352, 122049402, 122049408, 122049608, 122049627, 122050701, 122052024, 122052025, 122052384, 122052919, 122053016, 122053059, 122053213, 122053987, 122054211, 122056545, 122056546; peroxiredoxin 6: 121999897, 122005156.
- 2,3-Bisphospho-D-glycerate <=> 2-Phospho-D-glycerate. 2,3-Bisphospho-D-glycerate + H2O <=> 2-Phospho-D-glycerate + Orthophosphate (R09532, EC 3.1.3.80). Catalysed by multiple inositol-polyphosphate phosphatase / 2,3-bisphosphoglycerate 3-phosphatase: 122040676, 122045218.
- D-Fructose 6-phosphate <=> D-Fructose 1,6-bisphosphate. Diphosphate + D-Fructose 6-phosphate <=> Orthophosphate + D-Fructose 1,6-bisphosphate (R00764, EC 2.7.1.90). Catalysed by diphosphate-dependent phosphofructokinase: 121989492, 121990399, 121990485, 121992295, 121996238, 121998418, 122001959, 122006220, 122019872, 122023569, 122027923, 122029312, 122038856, 122038860, 122051809, 122056339.
- D-Ribulose 5-phosphate <=> D-Ribulose. ATP + D-Ribulose <=> ADP + D-Ribulose 5-phosphate (R01526, EC 2.7.1.47). Catalysed by D-ribulokinase: 121989725, 121998676.
- GTP <=> GMP. GTP + H2O <=> GMP + Diphosphate (R00426, EC 3.6.1.9). Catalysed by ectonucleotide pyrophosphatase/phosphodiesterase family member 1/3: 122000756, 122005045, 122009921, 122020660, 122020793, 122052099, 122052235.
- GMP <=> GDP. GDP + H2O <=> GMP + Orthophosphate (R00328, EC 3.6.1.5). Catalysed by apyrase: 122001358, 122005656, 122008407, 122015331; apyrase: 122002551, 122006798, 122012582, 122014787, 122040469, 122044992.
- GDP <=> GTP. GTP + H2O <=> GDP + Orthophosphate (R00335, EC 3.6.1.5). Catalysed by apyrase: 122001358, 122005656, 122008407, 122015331; apyrase: 122002551, 122006798, 122012582, 122014787, 122040469, 122044992.
- GTP <=> Guanosine 3'-diphosphate 5'-triphosphate. ATP + GTP <=> AMP + Guanosine 3'-diphosphate 5'-triphosphate (R00429, EC 2.7.6.5). Catalysed by GTP pyrophosphokinase: 121986277, 121989785, 121998737, 122018465, 122019298, 122022551, 122038559, 122041941, 122046465, 122050950, 122051536, 122051803, 122056065, 122056331.
- Guanosine 3'-diphosphate 5'-triphosphate <=> Guanosine 3',5'-bis(diphosphate). Guanosine 3'-diphosphate 5'-triphosphate + H2O <=> Guanosine 3',5'-bis(diphosphate) + Orthophosphate (R03409, EC 3.6.1.11). Catalysed by exopolyphosphatase: 122030893, 122033493.
- GDP <=> GTP. GTP + Pyruvate <=> GDP + Phosphoenolpyruvate (R00430, EC 2.7.1.40). Catalysed by pyruvate kinase: 121969577, 121971383, 121971437, 121974713, 121976220, 121976280, 121979428, 121980950, 121984837, 121984902, 121989267, 121992040, 121995960, 121998215, 122001241, 122007990, 122008477, 122008522, 122012206, 122014280, 122014859, 122014976, 122015485, 122017074, 122019758, 122020031, 122022795, 122023554, 122024687, 122026153, 122026214, 122028783, 122032964, 122033577, 122037906, 122038400, 122045862, 122050973, 122053901, 122055547, 122055992.
- GTP <=> 3',5'-Cyclic GMP. GTP <=> 3',5'-Cyclic GMP + Diphosphate (R00434, EC 4.6.1.2). Catalysed by phytosulfokine receptor 1: 121992754, 121996716, 122019865, 122020154, 122023891, 122044008, 122052922; leucine-rich repeat receptor-like protein kinase PEPR: 121989762, 121998715, 122051550, 122056077, 122056078.
- Guanine <=> GMP. GMP + Diphosphate <=> Guanine + 5-Phospho-alpha-D-ribose 1-diphosphate (R01229, EC 2.4.2.8). Catalysed by hypoxanthine phosphoribosyltransferase: 122053591, 122055744.
- Guanosine <=> Xanthosine. Guanosine + H2O <=> Xanthosine + Ammonia (R02145, EC 3.5.4.15). Catalysed by guanosine deaminase: 122036344.
- Xanthine <=> Xanthosine 5'-phosphate. Xanthosine 5'-phosphate + Diphosphate <=> Xanthine + 5-Phospho-alpha-D-ribose 1-diphosphate (R02142, EC 2.4.2.8). Catalysed by hypoxanthine phosphoribosyltransferase: 122053591, 122055744.
- Xanthosine 5'-phosphate <=> Xanthosine. Xanthosine 5'-phosphate + H2O <=> Xanthosine + Orthophosphate (R02719, EC 3.1.3.5). Catalysed by 5'/3'-nucleotidase: 121971328, 121976338, 122041716, 122045483, 122046237.
- 1,7-Dimethylxanthine <=> 1,7-Dimethyluric acid. 1,7-Dimethylxanthine + Oxygen + H2O <=> 1,7-Dimethyluric acid + Hydrogen peroxide (R07977, EC 1.17.3.2). Catalysed by xanthine dehydrogenase/oxidase: 121981268, 121985145.
- dGTP <=> dGMP. dGTP + H2O <=> dGMP + Diphosphate (R01855, EC 3.6.1.-). Catalysed by XTP/dITP diphosphohydrolase: 121992855, 121996831.
- Deoxyguanosine <=> dGMP. dGMP + H2O <=> Deoxyguanosine + Orthophosphate (R01968, EC 3.1.3.5, 3.1.3.89). Catalysed by 5'/3'-nucleotidase: 121971328, 121976338, 122041716, 122045483, 122046237; 5'-deoxynucleotidase: 121971105, 121976559, 122027049, 122028784, 122032241, 122033587.
- Dihydrofolate <=> Folate. Dihydrofolate + NAD+ <=> Folate + NADH + H+ (R02235, EC 1.5.1.3). Catalysed by dihydrofolate reductase / thymidylate synthase: 121988359, 122038701.
- Folate <=> Tetrahydrofolate. Tetrahydrofolate + 2 NAD+ <=> Folate + 2 NADH + 2 H+ (R00937, EC 1.5.1.3). Catalysed by dihydrofolate reductase / thymidylate synthase: 121988359, 122038701.
- Tetrahydrofolate <=> 10-Formyltetrahydrofolate. 10-Formyltetrahydrofolate + H2O <=> Formate + Tetrahydrofolate (R00944, EC 3.5.1.10). Catalysed by formyltetrahydrofolate deformylase: 122021128, 122025041.
- Folinic acid <=> 5,10-Methenyltetrahydrofolate. ATP + Folinic acid + H+ <=> ADP + Orthophosphate + 5,10-Methenyltetrahydrofolate (R02301, EC 6.3.3.2). Catalysed by 5-formyltetrahydrofolate cyclo-ligase: 122019835, 122022240, 122023580, 122053230.
- Tetrahydrofolate <=> 10-Formyltetrahydrofolate. L-Methionyl-tRNA + 10-Formyltetrahydrofolate <=> Tetrahydrofolate + N-Formylmethionyl-tRNA (R03940, EC 2.1.2.9). Catalysed by methionyl-tRNA formyltransferase: 122041071, 122045562.
- Tetrahydrofolate <=> 5,10-Methenyltetrahydrofolate. 5'-Phosphoribosylglycinamide + 5,10-Methenyltetrahydrofolate + H2O <=> 5'-Phosphoribosyl-N-formylglycinamide + Tetrahydrofolate (R04326, EC 2.1.2.2). Catalysed by phosphoribosylglycinamide formyltransferase: 121970835, 121976775.
- Folate <=> Tetrahydrofolate. Tetrahydrofolate + 2 NADP+ <=> Folate + 2 NADPH + 2 H+ (R00940, EC 1.5.1.3). Catalysed by dihydrofolate reductase / thymidylate synthase: 121988359, 122038701.
- Dihydrofolate <=> Folate. Dihydrofolate + NADP+ <=> Folate + NADPH + H+ (R02236, EC 1.5.1.3). Catalysed by dihydrofolate reductase / thymidylate synthase: 121988359, 122038701.
- Methanethiol <=> Hydrogen sulfide. Methanethiol + Oxygen + H2O <=> Hydrogen sulfide + Formaldehyde + Hydrogen peroxide (R01851, EC 1.8.3.4). Catalysed by methanethiol oxidase: 122042325, 122046839.
- Thiosulfate <=> Sulfite. Thiosulfate + Cyanide ion <=> Sulfite + Thiocyanate (R01931, EC 2.8.1.1). Catalysed by thiosulfate/3-mercaptopyruvate sulfurtransferase: 122002465, 122006714, 122041817, 122046338.
- Sulfate <=> Adenylyl sulfate. ADP + Sulfate <=> Orthophosphate + Adenylyl sulfate (R00530, EC 2.7.7.5). Catalysed by sulfate adenylyltransferase (ADP) / adenylylsulfatase: 122008574, 122017746.
- ADP <=> AMP. ADP + H2O <=> AMP + Orthophosphate (R00122, EC 3.6.1.5). Catalysed by apyrase: 122001358, 122005656, 122008407, 122015331; apyrase: 122002551, 122006798, 122012582, 122014787, 122040469, 122044992.
- AMP <=> Adenosine. ATP + Adenosine <=> ADP + AMP (R00185, EC 2.7.1.20). Catalysed by adenosine kinase: 122019782, 122020228, 122023611.
- AMP <=> Adenine. AMP + Diphosphate <=> Adenine + 5-Phospho-alpha-D-ribose 1-diphosphate (R00190, EC 2.4.2.7). Catalysed by adenine phosphoribosyltransferase: 121975475, 121992891, 121996870, 122011741, 122015691, 122021411, 122021476, 122025026, 122025658, 122034300.
- ATP <=> AMP. ATP + H2O <=> AMP + Diphosphate (R00087, EC 3.6.1.9). Catalysed by ectonucleotide pyrophosphatase/phosphodiesterase family member 1/3: 122000756, 122005045, 122009921, 122020660, 122020793, 122052099, 122052235.
- dATP <=> dADP. dATP + Pyruvate <=> dADP + Phosphoenolpyruvate (R01138, EC 2.7.1.40). Catalysed by pyruvate kinase: 121969577, 121971383, 121971437, 121974713, 121976220, 121976280, 121979428, 121980950, 121984837, 121984902, 121989267, 121992040, 121995960, 121998215, 122001241, 122007990, 122008477, 122008522, 122012206, 122014280, 122014859, 122014976, 122015485, 122017074, 122019758, 122020031, 122022795, 122023554, 122024687, 122026153, 122026214, 122028783, 122032964, 122033577, 122037906, 122038400, 122045862, 122050973, 122053901, 122055547, 122055992.
- dADP <=> dAMP. ATP + dAMP <=> ADP + dADP (R01547, EC 2.7.4.3). Catalysed by adenylate kinase: 121967827, 121980278, 121984190, 121988375, 121992196, 121996137, 121997281, 122000726, 122005015, 122010402, 122016952, 122021015, 122024665, 122040762, 122043113, 122045288, 122047620, 122048988, 122053048; adenylate kinase: 122028107, 122030379.
- dAMP <=> Deoxyadenosine. dAMP + H2O <=> Deoxyadenosine + Orthophosphate (R02088, EC 3.1.3.5, 3.1.3.89). Catalysed by 5'/3'-nucleotidase: 121971328, 121976338, 122041716, 122045483, 122046237; 5'-deoxynucleotidase: 121971105, 121976559, 122027049, 122028784, 122032241, 122033587.
- Sulfate <=> Adenylyl sulfate. Adenylyl sulfate + H2O <=> AMP + Sulfate (R00531, EC 3.6.2.1). Catalysed by sulfate adenylyltransferase (ADP) / adenylylsulfatase: 122008574, 122017746.
- Sulfite <=> Sulfate. Sulfite + Oxygen + H2O <=> Sulfate + Hydrogen peroxide (R00533, EC 1.8.3.1). Catalysed by sulfite oxidase: 121982231, 121986126, 122040023, 122049442.
- S-Sulfanylglutathione <=> Sulfite. S-Sulfanylglutathione + Oxygen + H2O <=> Glutathione + Sulfite (R08678, EC 1.13.11.18). Catalysed by sulfur dioxygenase: 122037296, 122042013, 122046529.
- L-Methionine <=> Methanethiol. L-Methionine + H2O <=> Methanethiol + Ammonia + 2-Oxobutanoate (R00654, EC 4.4.1.11). Catalysed by methionine-gamma-lyase: 121970025, 121975136.
- L-Methionine <=> 4-Methylthio-2-oxobutanoic acid. L-Methionine + Indolepyruvate <=> 4-Methylthio-2-oxobutanoic acid + L-Tryptophan (R12055, EC 2.6.1.-). Catalysed by aromatic aminotransferase: 122004847, 122009529, 122016557, 122035979, 122042973, 122047484.
- Phytyl diphosphate <=> Geranylgeranyl diphosphate. Geranylgeranyl diphosphate + 3 H+ + 3 NADPH <=> Phytyl diphosphate + 3 NADP+ (R02063, EC 1.3.1.83). Catalysed by geranylgeranyl diphosphate/geranylgeranyl-bacteriochlorophyllide a reductase: 121981453, 122025374, 122038090, 122056583.
- 1-(5'-Phosphoribosyl)-5-amino-4-imidazolecarboxamide <=> 5-Amino-4-imidazolecarboxyamide. 1-(5'-Phosphoribosyl)-5-amino-4-imidazolecarboxamide + Diphosphate <=> 5-Amino-4-imidazolecarboxyamide + 5-Phospho-alpha-D-ribose 1-diphosphate (R04378, EC 2.4.2.7). Catalysed by adenine phosphoribosyltransferase: 121975475, 121992891, 121996870, 122011741, 122015691, 122021411, 122021476, 122025026, 122025658, 122034300.
- IMP <=> Hypoxanthine. IMP + Diphosphate <=> Hypoxanthine + 5-Phospho-alpha-D-ribose 1-diphosphate (R01132, EC 2.4.2.8). Catalysed by hypoxanthine phosphoribosyltransferase: 122053591, 122055744.
- Dimethylallyl diphosphate <=> tRNA containing 6-isopentenyladenosine. Dimethylallyl diphosphate + tRNA adenine <=> Diphosphate + tRNA containing 6-isopentenyladenosine (R01122, EC 2.5.1.75). Catalysed by tRNA dimethylallyltransferase: 122016227, 122036761, 122051632, 122056166, 122056168.
- Dimethylallyl diphosphate <=> Isopentenyladenosine-5'-triphosphate. Dimethylallyl diphosphate + ATP <=> Isopentenyladenosine-5'-triphosphate + Diphosphate (R08051, EC 2.5.1.112). Catalysed by adenylate dimethylallyltransferase (cytokinin synthase): 121973098, 121973811, 121977341, 121977798, 121980064, 121983285, 121985840, 121987022, 121999674, 122000428, 122003976, 122004617, 122010825, 122013766, 122026573, 122026574, 122026575, 122026576, 122026577, 122027893, 122029013, 122029014, 122029015, 122029017, 122029018, 122029019, 122030262, 122031994, 122034569, 122037836, 122039557, 122040104, 122049032, 122049506, 122053236.
